AGORA2 Salmonella enterica subsp enterica serovar Newport str CVM 19447: Ascorbate and aldarate metabolism
Organism: Salmonella enterica subsp enterica serovar Newport str CVM 19447
9 reactions and 15 genes.

- 2-Dehydro-3-deoxy-L-pentonate -> 2,5-Dioxopentanoate + H2O in the cytosol. 2-Dehydro-3-deoxy-L-arabinonate hydro-lyase (EC 4.2.1.43), encoded by WP_000048160.1 or SEEN447_RS34620.
- L-ascorbate-6-phosphate + H2O -> 3-keto-L-gulonate-6-phosphate + H+ in the cytosol. L-ascorbate 6-phosphate lactonase (EC 3.1.1.-), encoded by SEEN447_RS38705.
- D-Galactarate -> 5-Dehydro-4-deoxy-D-glucarate + H2O in the cytosol. galactarate dehydratase (EC 4.2.1.42), encoded by (SEEN447_RS32560 or WP_000739136.1) or (WP_000697840.1 or SEEN447_RS34680 or WP_000822152.1 or SEEN447_RS44750).
- 5-Dehydro-4-deoxy-D-glucarate + H+ -> 2,5-Dioxopentanoate + CO2 + H2O in the cytosol. 5-Dehydro-4-deoxy-D-glucarate hydro-lyase (decarboxylating), irreversible, encoded by WP_000565902.1.
- 5-Dehydro-4-deoxy-D-glucarate -> 2-Hydroxy-3-oxopropanoate + Pyruvate in the cytosol. 5-dehydro-4-deoxyglucarate aldolase (EC 4.1.2.20), encoded by SEEN447_RS32565.
- 2-Hydroxy-3-oxopropanoate + Pyruvate <-> 2-Dehydro-3-deoxy-D-glucarate in the cytosol. 2-dehydro-3-deoxyglucarate aldolase (EC 4.1.2.20), encoded by SEEN447_RS32565.
- D-glucarate(2-) -> 5-Dehydro-4-deoxy-D-glucarate + H2O in the cytosol. glucarate dehydratase (EC 4.2.1.40), encoded by WP_071529825.1 or WP_000107113.1 or SEEN447_RS41075.
- D-glucarate(2-) -> 2-Dehydro-3-deoxy-D-glucarate + H2O in the cytosol. D-glucarate hydro-lyase (EC 4.2.1.40), encoded by WP_000107113.1 or WP_071529825.1 or SEEN447_RS41075.
- L-gulono-1,4-lactone + H2O <-> L-gulonate + H+ in the cytosol. L-Gulono-1,4-lactone lactonohydrolase, encoded by WP_000560527.1.

Genes: WP_000048160.1, SEEN447_RS34620, SEEN447_RS32565, SEEN447_RS38705, WP_000565902.1, SEEN447_RS32560, WP_000739136.1, WP_000697840.1, SEEN447_RS34680, WP_000822152.1, SEEN447_RS44750, WP_071529825.1, WP_000107113.1, SEEN447_RS41075, WP_000560527.1